One subsystem of AGORA2 Escherichia coli 96 0427, a genome-scale metabolic model of Escherichia coli 96 0427, version 2.01: 11 reactions and 10 genes.

reaction | equation | compartment | EC | gene rule | PMID
1-Phosphatidyl-1D-Myo-Inositol-3, 4-Bisphosphate 4-Phosphohydrolase | Water + 1-phosphatidyl-1D-myo-inositol 3,4-bisphosphate(5-) => 1-phosphatidyl-1D-myo-inositol 3-phosphate(3-) + hydrogenphosphate | cytosol | 3.1.3.66 | BB96_RS00900 | -
Inositol-1, 4, 5-Trisphosphate 3-Kinase | ATP + 1D-myo-inositol 1,4,5-trisphosphate(6-) => ADP + proton + 1D-myo-inositol 1,3,4,5-tetrakisphosphate(8-) | cytosol | - | WP_000570541.1 or BB96_RS19540 | -
Inositol-1, 3, 4, 5-Trisphosphate 5-Phosphatase | Water + 1D-myo-inositol 1,3,4,5-tetrakisphosphate(8-) => 1D-myo-inositol 1,3,4-trisphosphate(6-) + hydrogenphosphate | cytosol | - | WP_000589487.1 | -
Inositol-1, 4, 5-Trisphosphate 5-Phosphatase | Water + 1D-myo-inositol 1,4,5-trisphosphate(6-) => (1R,2R,3R,4R,5R,6S)-2,3,5,6-tetrahydroxy-4-(phosphonatooxy)cyclohexyl phosphate + hydrogenphosphate | cytosol | - | WP_000589487.1 | -
Myo-Inositol 1-Phosphatase | Water + 1D-myo-inositol 1-phosphate(2-) => myo-inositol + hydrogenphosphate | cytosol | 3.1.3.25 | BB96_RS09220 | -
Inositol-3, 4-Bisphosphate 4-Phosphatase | Water + 1D-myo-Inositol 3,4-bisphosphate => 1D-myo-inositol 3-phosphate(2-) + hydrogenphosphate | cytosol | 3.1.3.66 | BB96_RS00900 | -
Myo-Inositol 3-Phosphatase | Water + 1D-myo-inositol 3-phosphate(2-) => myo-inositol + hydrogenphosphate | cytosol | 3.1.3.25 | BB96_RS09220 | -
Myo-Inositol 4-Phosphatase | Water + 1D-myo-inositol 4-phosphate(2-) => myo-inositol + hydrogenphosphate | cytosol | 3.1.3.25 | BB96_RS09220 | -
myo-Inositol-hexakisphosphate 6-phosphohydrolase | Water + myo-inositol hexakisphosphate(12-) <=> myo-inositol 1,3,4,5,6-pentakisphosphate(10-) + hydrogenphosphate | cytosol | - | BB96_RS00180 or WP_001132955.1 | -
Phosphatidylinositol-3,4,5-trisphosphate 3-phosphohydrolase | Water + 1-phosphatidyl-1D-myo-inositol 3,4,5-trisphosphate(7-) <=> phosphatidylinositol 4,5-bisphosphate + hydrogenphosphate | cytosol | - | WP_000491488.1 | -
ATP:1-phosphatidyl-1D-myo-inositol-4-phosphate 5-phosphotransferase | ATP + 1-phosphatidyl-1D-myo-inositol 4-phosphate(3-) <=> ADP + proton + phosphatidylinositol 4,5-bisphosphate | cytosol | - | WP_000818618.1 or WP_000193393.1 | -

Genes: BB96_RS00900, WP_000589487.1, WP_000570541.1, BB96_RS19540, BB96_RS09220, BB96_RS00180, WP_001132955.1, WP_000491488.1, WP_000818618.1, WP_000193393.1

Subsystem: Inositol phosphate metabolism